Purine catabolism in Helicobacter pylori Hp H 23
Subsystem of AGORA2 Helicobacter pylori Hp H 23, a genome-scale metabolic model of Helicobacter pylori Hp H 23, version 2.01. It holds 12 reactions and 13 genes.
Reactions are grouped by the subsystem they have in other AGORA2 strains.

reaction | equation | compartment | EC | gene rule | PMID
5HISAH: 5-Hydroxyisourate amidohydrolase | 5-Hydroxyisourate + H2O <=> 5-Hydroxy-2-oxo-4-ureido-2,5-dihydro-1H-imidazole-5-carboxylate + H+ | cytoplasm | - | AYS70_RS02220 or WP_000924870.1 or AYS70_RS05660 or WP_000406681.1 | -
ADA: Adenosine Deaminase | Adenosine + H2O + H+ => Inosine + Ammonium | cytoplasm | 3.5.4.4 | WP_000087149.1 | -
PUNP5: Purine-Nucleoside Phosphorylase (Inosine) | Inosine + phosphate <=> Hypoxanthine + alpha-D-Ribose 1-phosphate | cytoplasm | 2.4.2.1, 2.4.2.15 | AYS70_RS06445 or WP_000923019.1 or WP_000187743.1 or WP_000725433.1 or WP_000404055.1 | -
PUNP6: Purine-Nucleoside Phosphorylase (Deoxyinosine) | Deoxyinosine + phosphate <=> 2-Deoxy-D-ribose 1-phosphate + Hypoxanthine | cytoplasm | 2.4.2.1, 2.4.2.4 | AYS70_RS06445 or WP_000923019.1 or WP_000725433.1 or WP_000187743.1 | -
PUNP2: Purine-Nucleoside Phosphorylase (Deoxyadenosine) | 2-deoxyadenosine + phosphate <=> 2-Deoxy-D-ribose 1-phosphate + Adenine | cytoplasm | 2.4.2.1 | AYS70_RS06445 or WP_000923019.1 or WP_000725433.1 or WP_000187743.1 | -
PUNP4: Purine-Nucleoside Phosphorylase (Deoxyguanosine) | Deoxyguanosine + phosphate <=> 2-Deoxy-D-ribose 1-phosphate + Guanine | cytoplasm | 2.4.2.1, 2.4.2.4 | AYS70_RS06445 or WP_000725433.1 or WP_000187743.1 or WP_000923019.1 | -
GUAD: Guanine Deaminase | Guanine + H2O + H+ => Ammonium + Xanthine | cytoplasm | 3.5.4.3 | WP_000087149.1 | -
XPPTr: Xanthine phosphoribosyltransferase, reversible | Diphosphate + Xanthosine 5-phosphate <=> 5-Phospho-alpha-D-ribose 1-diphosphate + Xanthine | cytoplasm | 2.4.2.22, 2.4.2.8 | AYS70_RS03235 | -
PUNP3: Purine-Nucleoside Phosphorylase (Guanosine) | Guanosine + phosphate <=> Guanine + alpha-D-Ribose 1-phosphate | cytoplasm | 2.4.2.1, 2.4.2.15 | AYS70_RS06445 or WP_000725433.1 or WP_000187743.1 or WP_000923019.1 or WP_000404055.1 | -
PNSDOPRT: Purine nucleoside:orthophosphate ribosyltransferase | Nebularine + phosphate <=> Purine + alpha-D-Ribose 1-phosphate | cytoplasm | - | WP_000923019.1 or WP_000187743.1 or WP_000725433.1 | -
UICH: 5-Ureido-4-imidazole carboxylate hydrolase | 5-Ureido-4-imidazole carboxylate + H2O + 2 H+ <=> 4-Amino-5-imidazolecarboxylic acid + CO2 + Ammonium | cytoplasm | - | WP_000827176.1 or AYS70_RS01125 | -
URDGLYAH: Ureidoglycine aminohydrolase | H2O + Ureidoglycine <=> Ammonium + (-)-Ureidoglycolate | cytoplasm | 3.5.3.26 | WP_000827176.1 or AYS70_RS01125 | -

Genes: AYS70_RS02220, WP_000924870.1, AYS70_RS05660, WP_000406681.1, WP_000087149.1, WP_000923019.1, WP_000187743.1, WP_000725433.1, AYS70_RS06445, WP_000404055.1, WP_000827176.1, AYS70_RS01125, AYS70_RS03235